Valine, leucine and isoleucine biosynthesis in Escherichia coli O6:K15:H31 (strain 536 / UPEC)
Subsystem of Path2Models BMID000000141839, a genome-scale metabolic model of Escherichia coli O6:K15:H31 (strain 536 / UPEC). It holds 24 reactions and 30 genes.
The model assigns no subsystems; reactions are grouped by the KEGG pathway of their KEGG reaction, so a group may be only a fragment of its pathway. Arrows are two-way because the pipeline did not curate directions.

- H2O + citraconate(2-) <=> D-erythro-3-methylmalate(2-) in the intracellular. R03898 (EC 4.2.1.35), encoded by ECP_0073 or ECP_0074.
- NADH(2-) + CO(2) + 2-oxobutanoate <=> D-erythro-3-methylmalate(2-) + NAD(+) in the intracellular. (2R,3S)-3-methylmalate:NAD+ oxidoreductase (EC 1.1.1.85, 1.1.1.n5), encoded by ECP_0075.
- H(+) + NADH(2-) + (2S)-2-isopropyl-3-oxosuccinate(2-) <=> NAD(+) + (2R,3S)-3-isopropylmalate(2-) in the intracellular. 3-Isopropylmalate:NAD+ oxidoreductase (EC 1.1.1.85), encoded by ECP_0075 or MetaCyc_GIY5_74_MONOMER.
- (2R,3S)-3-isopropylmalate(2-) <=> 2-isopropylmaleate(2-) + H2O in the intracellular. 3-Isopropylmalate hydro-lyase (EC 4.2.1.33), encoded by ECP_0073 or ECP_0074 or MetaCyc_GIY5_72_MONOMER or MetaCyc_GIY5_73_MONOMER.
- (2S)-2-isopropylmalate(2-) <=> 2-isopropylmaleate(2-) + H2O in the intracellular. 2-Isopropylmalate hydro-lyase (EC 4.2.1.33), encoded by ECP_0073 or ECP_0074 or MetaCyc_GIY5_72_MONOMER or MetaCyc_GIY5_73_MONOMER.
- H(+) + NADH(2-) + NH4(+) + 4-methyl-2-oxopentanoate <=> L-leucine zwitterion + H2O + NAD(+) in the intracellular. L-leucine:NAD+ oxidoreductase (deaminating) (EC 1.4.1.9), encoded by ECP_3963.
- 4-methyl-2-oxopentanoate + L-glutamate <=> L-leucine zwitterion + 2-oxoglutarate in the intracellular. L-Leucine:2-oxoglutarate aminotransferase (EC 2.6.1.42, 2.6.1.6, 2.6.1.67), encoded by ECP_3963 or MetaCyc_GIY5_3995_MONOMER.
- 3-methyl-2-oxobutanoate + L-glutamate <=> L-valine zwitterion + 2-oxoglutarate in the intracellular. L-Valine:2-oxoglutarate aminotransferase (EC 2.6.1.42, 2.6.1.6), encoded by ECP_3963 or ECP_2329 or ECP_3676 or MetaCyc_GIY5_3995_MONOMER.
- 2-oxoglutarate + L-isoleucine zwitterion <=> (S)-3-methyl-2-oxovalerate + L-glutamate in the intracellular. L-Isoleucine:2-oxoglutarate aminotransferase (EC 2.6.1.42, 2.6.1.67), encoded by ECP_3963 or MetaCyc_GIY5_3995_MONOMER.
- H2O + (S)-3-methyl-2-oxovalerate <=> (2R,3R)-2,3-dihydroxy-3-methylpentanoate in the intracellular. (R)-2,3-Dihydroxy-3-methylpentanoate hydro-lyase (EC 4.2.1.9), encoded by ECP_3964 or MetaCyc_GIY5_3996_MONOMER.
- H(+) + (R)-3-hydroxy-3-methyl-2-oxopentanoate + NADPH <=> (2R,3R)-2,3-dihydroxy-3-methylpentanoate + NADP(+) in the intracellular. (R)-2,3-Dihydroxy-3-methylpentanoate:NADP+ oxidoreductase (isomerizing) (EC 1.1.1.86), encoded by ECP_3967.
- H(+) + 3-hydroxy-3-methyl-2-oxobutanoate + NADPH <=> NADP(+) + 2,3-dihydroxy-3-methylbutanoate in the intracellular. (R)-2,3-Dihydroxy-3-methylbutanoate:NADP+ oxidoreductase (isomerizing) (EC 1.1.1.86), encoded by ECP_3967.
- 2,3-dihydroxy-3-methylbutanoate <=> H2O + 3-methyl-2-oxobutanoate in the intracellular. 2,3-Dihydroxy-3-methylbutanoate hydro-lyase (EC 4.2.1.9), encoded by ECP_3964 or MetaCyc_GIY5_3996_MONOMER.
- H2O + acetyl-CoA(4-) + 3-methyl-2-oxobutanoate <=> H(+) + CoA + (2S)-2-isopropylmalate(2-) in the intracellular. acetyl-CoA:3-methyl-2-oxobutanoate C-acetyltransferase (thioester-hydrolysing, carboxymethyl-forming) (EC 2.3.3.13, 4.1.3.12), encoded by ECP_0076 or MetaCyc_GIY5_75_MONOMER.
- 3-methyl-2-oxobutanoate + L-alanine zwitterion <=> L-valine zwitterion + pyruvate in the intracellular. L-Valine:pyruvate aminotransferase (EC 2.6.1.66), encoded by ECP_2329 or ECP_3676 or ECP_3963 or MetaCyc_GIY5_3705_MONOMER.
- H(+) + 2-oxobutanoate + pyruvate <=> (S)-2-hydroxy-2-ethyl-3-oxobutanoate + CO(2) in the intracellular. pyruvate:2-oxobutanoate acetaldehydetransferase (decarboxylating) (EC 2.2.1.6, 4.1.3.18), encoded by ECP_0079 or ECP_0080 or ECP_3877 or ECP_3878 or ECP_3962 or MetaCyc_GIY5_78_MONOMER or MetaCyc_GIY5_79_MONOMER or MetaCyc_GIY5_3906_MONOMER or MetaCyc_GIY5_3907_MONOMER or MetaCyc_GIY5_3994_MONOMER.
- (S)-2-hydroxy-2-ethyl-3-oxobutanoate <=> (R)-3-hydroxy-3-methyl-2-oxopentanoate in the intracellular. (S)-2-Aceto-2-hydroxybutanoate:NADP+ oxidoreductase (isomerizing) (EC 1.1.1.86, 5.4.99.3), encoded by ECP_3967.
- H(+) + 2 pyruvate <=> CO(2) + 2-acetyllactate in the intracellular. pyruvate:pyruvate acetaldehydetransferase (decarboxylating) (EC 2.2.1.6, 4.1.3.18), encoded by ECP_0079 or ECP_0080 or ECP_3877 or ECP_3878 or ECP_3962 or MetaCyc_GIY5_78_MONOMER or MetaCyc_GIY5_79_MONOMER or MetaCyc_GIY5_3906_MONOMER or MetaCyc_GIY5_3907_MONOMER or MetaCyc_GIY5_3994_MONOMER.
- 3-hydroxy-3-methyl-2-oxobutanoate <=> 2-acetyllactate in the intracellular. 2-Acetolactate methylmutase (EC 1.1.1.86, 5.4.99.3), encoded by ECP_3967.
- H(+) + (2S)-2-isopropyl-3-oxosuccinate(2-) <=> CO(2) + 4-methyl-2-oxopentanoate in the intracellular. R01652 (EC 1.1.1.85), encoded by ECP_0075.
- H(+) + NADH(2-) + NH4(+) + 3-methyl-2-oxobutanoate <=> L-valine zwitterion + H2O + NAD(+) in the intracellular. L-Valine:NAD+ oxidoreductase(deaminating) (EC 1.4.1.23, 1.4.1.9), encoded by ECP_2329 or ECP_3676 or ECP_3963.
- H2O + L-isoleucine zwitterion + NAD(+) <=> H(+) + NADH(2-) + NH4(+) + (S)-3-methyl-2-oxovalerate in the intracellular. L-Isoleucine:NAD+ oxidoreductase(deaminating) (EC 1.4.1.9), encoded by ECP_3963.
- NH4(+) + 2-oxobutanoate <=> L-threonine zwitterion in the intracellular. L-threonine ammonia-lyase (2-oxobutanoate-forming) (EC 4.3.1.19), encoded by ECP_3210 or ECP_3965 or MetaCyc_GIY5_3232_MONOMER or MetaCyc_GIY5_3997_MONOMER.
- H2O + citraconate(2-) <=> D-citramalate(2-) in the intracellular. (R)-2-Methylmalate hydro-lyase (EC 4.2.1.35), encoded by ECP_0073 or ECP_0074.